Folate biosynthesis in Anaeromassilibacillus sp. An172 (metagenomic species pangenome msp_1335)
Subsystem of Gut microbiome atlas model msp_1335, a genome-scale metabolic model of Anaeromassilibacillus sp. An172 (metagenomic species pangenome msp_1335). It holds 10 reactions.
The model file names no subsystems; reactions are grouped by the subsystem or pathway that their identifiers have in BiGG, VMH, KEGG or MetaCyc, so a group may be only a fragment of its pathway.

1. GTP 7,8-8,9-dihydrolase, EC 3.5.4.16
   H2O + GTP => Formamidopyrimidine nucleoside triphosphate  (cytosol)

2. Formamidopyrimidine nucleoside triphosphate 7,8-8,9-dihydrolase, EC 3.5.4.16
   H2O + Formamidopyrimidine nucleoside triphosphate <=> Formate + H+ + 2,5-Diaminopyrimidine nucleoside triphosphate  (cytosol)

3. GTP 7,8-8,9-dihydrolase, EC 3.5.4.16, 6.-.-.-
   2,5-Diaminopyrimidine nucleoside triphosphate <=> 2,5-Diamino-6-(5'-triphosphoryl-3',4'-trihydroxy-2'-oxopentyl)- amino-4-oxopyrimidine  (cytosol)

4. 2-Amino-4-hydroxy-6-(erythro-1,2,3-trihydroxypropyl), EC 3.5.4.16
   2,5-Diamino-6-(5'-triphosphoryl-3',4'-trihydroxy-2'-oxopentyl)- amino-4-oxopyrimidine => H2O + 7,8-Dihydroneopterin 3'-triphosphate  (cytosol)

5. 2-Amino-4-hydroxy-6-(erythro-1,2,3-trihydroxypropyl), EC 4.2.3.12
   7,8-Dihydroneopterin 3'-triphosphate <=> H+ + Triphosphate + 6-Pyruvoyltetrahydropterin  (cytosol)

6. 2-Amino-4-hydroxy-6-(erythro-1,2,3-trihydroxypropyl), EC 3.1.3.1
   3 H2O + 7,8-Dihydroneopterin 3'-triphosphate => 3 Phosphate + 3 H+ + Dihydroneopterin  (cytosol)

7. chorismate:L-glutamine aminotransferase, EC 2.6.1.85
   L-Glutamine + Chorismate => L-Glutamate + ADC  (cytosol)

8. Tetrahydrofolate:L-glutamate gamma-ligase (ADP-forming), EC 6.3.2.17
   ATP + L-Glutamate + Tetrahydrofolate => ADP + Phosphate + H+ + THF-L-glutamate  (cytosol)

9. 7,8-dihydropteroate:L-glutamate ligase (ADP-forming), EC 6.3.2.12, 6.3.2.17
   ATP + L-Glutamate + Dihydropteroate => ADP + Phosphate + H+ + Dihydrofolate  (cytosol)

10. 4-amino-4-deoxychorismate pyruvate-lyase, EC 4.1.3.38
   ADC => Pyruvate + H+ + ABEE  (cytosol)